AGORA2 Lactococcus lactis subsp lactis IO 1: Starch and sucrose metabolism
Organism: Lactococcus lactis subsp lactis IO 1
15 reactions and 11 genes.
Reactions are grouped by the subsystem they have in other AGORA2 strains.

1. Amylomaltase (maltotriose), EC 2.4.1.25
   Maltose + maltotriose -> D-glucose + Maltotetraose  (cytoplasm)
   Genes: LILO_RS03395

2. beta-glucosidase (methyl-alpha-D-glucoside), EC 3.2.1.21
   H2O + alpha-Methyl-D-glucoside <-> D-glucose + methanol  (cytoplasm)
   Genes: LILO_RS07290 or LILO_RS00770 or LILO_RS07130

3. beta-glucosidase, EC 3.2.1.21
   H2O + beta-Methylglucoside <-> D-glucose + methanol  (cytoplasm)
   Genes: LILO_RS07290 or LILO_RS07130 or LILO_RS00770

4. Maltose phosphorylase, EC 2.4.1.8
   Maltose + phosphate <-> beta D-Glucose 1-phosphate + D-glucose  (cytoplasm)
   Genes: LILO_RS08585 and LILO_RS08585

5. alpha,alpha-Trehalose:orthophosphate beta-D-glucosyltransferase, EC 2.4.1.64
   phosphate + Trehalose <-> beta D-Glucose 1-phosphate + D-glucose  (cytoplasm)
   Genes: LILO_RS08585 and LILO_RS08585

6. Amylomaltase (maltotetraose), EC 2.4.1.25
   Maltose + Maltotetraose -> D-glucose + maltopentaose  (cytoplasm)
   Genes: LILO_RS03395

7. Amylomaltase (maltopentaose), EC 2.4.1.25
   Maltose + maltopentaose -> D-glucose + Maltohexaose  (cytoplasm)
   Genes: LILO_RS03395

8. Amylomaltase (maltohexaose), EC 2.4.1.25
   Maltose + Maltohexaose -> D-glucose + maltoheptaose  (cytoplasm)
   Genes: LILO_RS03395

9. 1,4-beta-D-Glucan glucohydrolase, EC 3.2.1.21
   cellobiose + H2O -> 2 D-glucose  (cytoplasm)
   Genes: LILO_RS07130 or LILO_RS00770 or LILO_RS07290

10. glycogen synthase (ADPGlc), EC 2.4.1.21
   ADP alpha-D-glucoside(2-) -> ADP + Glycogen + H+  (cytoplasm)
   Genes: LILO_RS03410

11. glycogen phosphorylase
   Glycogen + phosphate -> D-Glucose 1-phosphate  (cytoplasm)
   Genes: LILO_RS03415

12. trehalose 6-phosphate:phosphate b-D-glucosyltransferase, EC 2.4.1.216
   phosphate + alpha,alpha-Trehalose 6-phosphate <-> D-Glucose 1-phosphate + D-Glucose 6-phosphate  (cytoplasm)
   Genes: LILO_RS02080

13. Alpha-Glucosidase, EC 3.2.1.20
   H2O + Maltose -> 2 D-glucose  (cytoplasm)
   Genes: LILO_RS08590

14. maltose-6-phosphate hydrolase, EC 3.2.1.122
   H2O + Maltose 6-phosphate -> D-Glucose 6-phosphate + D-glucose  (cytoplasm)

15. maltose O-acetyltransferase, EC 2.3.1.79
   Acetyl-CoA + Maltose <-> Acetyl-maltose + CoA  (cytoplasm)
   Genes: LILO_RS08600 or LILO_RS06580

Genes: LILO_RS03395, LILO_RS07130, LILO_RS00770, LILO_RS07290, LILO_RS03415, LILO_RS03410, LILO_RS08590, LILO_RS08600, LILO_RS06580, LILO_RS08585, LILO_RS02080